Reactions with no subsystem in Escherichia coli EC4422
Subsystem of AGORA2 Escherichia coli EC4422, a genome-scale metabolic model of Escherichia coli EC4422, version 2.01. It holds 39 reactions and 21 genes.

1. ATP synthase (four protons for one ATP), periplasmatic
   ADP [cytosol] + 4 proton [periplasm] + hydrogenphosphate [cytosol] -> ATP [cytosol] + Water [cytosol] + 3 proton [cytosol]

2. cytochrome oxidase bd (ubiquinol-8: 2 protons), periplasmatic
   2 proton [cytosol] + 0.5 O2 [cytosol] + Ubiquinol-8 [cytosol] -> Water [cytosol] + 2 proton [periplasm] + Ubiquinone-8 [cytosol]

3. formate dehydrogenase (quinone-8: 2 protons), periplasmatic
   Formate [cytosol] + 3 proton [cytosol] + Ubiquinone-8 [cytosol] -> Carbon dioxide [cytosol] + 2 proton [periplasm] + Ubiquinol-8 [cytosol]

4. FMNH2-dependent monooxygenase, EC 1.14.14.5
   Reduced FMN + Isethionic acid + O2 -> FMN + glycolaldehyde + Water + proton + Sulfite  (cytosol)
   Genes: WP_000055981.1 or ECEC4422_RS18580
   MetaNetX MNXR82815

5. FMNH2-dependent monooxygenase (methanesulfonate), EC 1.14.14.34, 1.14.14.5, 1.14.14.
   Reduced FMN + methanesulfonate + O2 -> formaldehyde + FMN + Water + proton + Sulfite  (cytosol)
   Genes: WP_000055981.1 or ECEC4422_RS18580
   MetaNetX MNXR82816

6. FMNH2-dependent monooxygenase (ethanesulfonate)
   ethanesulfonate + Reduced FMN + O2 -> Acetaldehyde + FMN + Water + proton + Sulfite  (cytosol)
   Genes: ECEC4422_RS18580 or WP_000055981.1
   MetaNetX MNXR82817

7. FMNH2-dependent monooxygenase (butanesulfonate), EC 1.14.14.5
   butanesulfonate + Reduced FMN + O2 -> Butanal + FMN + Water + proton + Sulfite  (cytosol)
   Genes: WP_000055981.1 or ECEC4422_RS18580
   MetaNetX MNXR82818

8. FMN-dependent monooxygenase (hexanesulfonate)
   Reduced FMN + hexanesulfonate + O2 -> FMN + Water + proton + hexanal + Sulfite  (cytosol)
   Genes: WP_000055981.1 or ECEC4422_RS18580
   MetaNetX MNXR94327

9. FMNH2-dependent monooxygenase (sulfoacetate)
   Reduced FMN + O2 + sulfoacetate -> FMN + glyoxylate + Water + proton + Sulfite  (cytosol)
   Genes: ECEC4422_RS18580 or WP_000055981.1
   MetaNetX MNXR82820

10. Fe2 NAD oxidoreductase
   2 Fe2+ + proton + Nicotinamide adenine dinucleotide <-> 2 Fe3+ + Nicotinamide adenine dinucleotide - reduced  (cytosol)
   Genes: ECEC4422_RS19195
   MetaNetX MNXR7459

11. bio1
   0.0030965 10-Formyltetrahydrofolate + 0.0030965 2-Demethylmenaquinone 8 + 0.0030965 5-Methyltetrahydrofolate + 0.0030965 acyl carrier protein + 0.025011 Peptidoglycan polymer (n subunits) + 0.0030965 Adenosylcobalamin + 0.42793 L-alanine + 0.0030965 S-Adenosyl-L-methionine + 0.2467 L-arginine + 0.20083 L-asparagine + 0.20083 L-aspartate + 40.1102 ATP + 0.0030965 calcium(2+) + 0.0030965 Chloride + 0.010648 cardiolipin (tetraoctadecanoyl, n-C18:0) + 0.010648 cardiolipin (14-methyl-hexadecanoyl, anteiso-C17) + 0.010648 cardiolipin (15-methyl-hexadecanoyl, iso-C17) + 0.0030965 Coenzyme A + 0.0030965 Co2+ + 0.025011 core oligosaccharide lipid A + 0.084104 CTP + 0.0030965 Cu2+ + 0.076147 L-cysteine + 0.015925 dATP + 0.016117 dCTP + 0.016117 dGTP + DNA replication + 0.02504 dTDP-L-rhamnose + 0.015925 dTTP + 0.0030965 Flavin adenine dinucleotide oxidized + 0.0030965 Fe2+ + 0.0030965 Fe3+ + 0.21909 L-glutamine + 0.21909 L-glutamate + 0.50987 Glycine + 0.0030965 Reduced glutathione + 0.13541 GTP + 35.5403 Water + 0.079264 L-histidine + 0.2418 L-isoleucine + 0.0030965 potassium + 0.02504 KDO(2)-lipid IV(A) with laurate + 0.37539 L-leucine + 0.28544 L-lysine + 0.1278 L-methionine + 0.0030965 magnesium + 0.0030965 Mn2+ + 0.0030965 Menaquinone 8 + 0.0030965 Nicotinamide adenine dinucleotide + 0.0030965 Nicotinamide adenine dinucleotide phosphate + 0.010648 phosphatidylethanolamine (dioctadecanoyl, n-C18:0) + 0.010648 Phosphatidylethanolamine (14-methyl-hexadecanoyl, anteiso-C17) + 0.010648 Phosphatidylethanolamine (15-methyl-hexadecanoyl, iso-C17) + 0.010648 Phosphatidylglycerol (dioctadecanoyl, n-C18:0) + 0.010648 Phosphatidylglycerol (14-methyl-hexadecanoyl, anteiso-C17) + 0.010648 Phosphatidylglycerol (15-methyl-hexadecanoyl, iso-C17) + 0.15452 L-phenylalanine + 0.0030965 Protoheme + 0.18435 L-proline + Protein biosynthesis + 0.0030965 Putrescine + 0.0030965 Pyridoxal 5-phosphate + 0.0030965 Ubiquinone-8 + 0.0030965 Riboflavin + RNA transcription + 0.17946 L-serine + 0.0030965 Siroheme + 0.0030965 sulfate + 0.0030965 Spermidine + 0.0030965 5,6,7,8-Tetrahydrofolate + 0.0030965 Thiamine diphosphate + 0.21107 L-threonine + 0.047202 L-tryptophan + 0.12068 L-tyrosine + 0.025011 Undecaprenyl diphosphate + 0.090832 UTP + 0.35223 L-valine + 0.0030965 Zinc -> 0.025011 Peptidoglycan polymer (n-1 subunits) + 40 ADP + 0.0030965 apoprotein + Produced biomass + 0.0030965 Cobinamide + 0.0030965 5,6-Dimethylbenzimidazole + 40 proton + 39.9969 hydrogenphosphate + 0.4846 Diphosphate  (cytosol)

12. flavin reductase (NAD), EC 1.5.1.36, 1.5.1.41
   proton + Nicotinamide adenine dinucleotide - reduced + Riboflavin -> Nicotinamide adenine dinucleotide + Reduced riboflavin  (cytosol)
   Genes: ECEC4422_RS20665
   MetaNetX MNXR82867

13. frdo, EC 1.18.1.2
   Reduced ferredoxin + Nicotinamide adenine dinucleotide phosphate -> Oxidized ferredoxin + proton + Nicotinamide adenine dinucleotide phosphate - reduced  (cytosol)
   Genes: WP_001287046.1 or WP_000796310.1 or ECEC4422_RS01755

14. hydrogen:ferredoxin oxidoreductase, EC 1.12.7.2
   Reduced ferredoxin -> Oxidized ferredoxin + Hydrogen  (cytosol)

15. hydrogenase (ubiquinone-8: 2 protons), periplasmatic
   Hydrogen [cytosol] + 2 proton [cytosol] + Ubiquinone-8 [cytosol] -> 2 proton [periplasm] + Ubiquinol-8 [cytosol]

16. Hydrogenase (menaquinone8: 2 protons), periplasmatic
   Hydrogen [cytosol] + 2 proton [cytosol] + Menaquinone 8 [cytosol] -> 2 proton [periplasm] + Menaquinol 8 [cytosol]

17. Cytochrome oxidase, proton pump (Menaquinol), periplasmatic
   4 proton [cytosol] + Menaquinol 8 [cytosol] + 0.5 O2 [cytosol] -> Water [cytosol] + 4 proton [periplasm] + Menaquinone 8 [cytosol]

18. NADH dehydrogenase (menaquinone-8 & 0 protons), EC 1.6.5.3
   proton + Menaquinone 8 + Nicotinamide adenine dinucleotide - reduced -> Menaquinol 8 + Nicotinamide adenine dinucleotide  (cytosol)
   Genes: WP_001301763.1 or ECEC4422_RS16835
   MetaNetX MNXR83428

19. cytochrome oxidase bd (menaquinol-8: 2 protons), periplasmatic
   2 proton [cytosol] + Menaquinol 8 [cytosol] + 0.5 O2 [cytosol] -> Water [cytosol] + 2 proton [periplasm] + Menaquinone 8 [cytosol]

20. Dimethyl sulfoxide reductase (Menaquinol 8), EC 1.8.5.3
   Dimethyl sulfoxide + Menaquinol 8 -> Dimethyl sulfide + Water + Menaquinone 8  (cytosol)
   Genes: (ECEC4422_RS08665 or ECEC4422_RS18770) and (ECEC4422_RS18765 or ECEC4422_RS08670) and (ECEC4422_RS18775 or ECEC4422_RS08660)
   MetaNetX MNXR26703

21. Dimethyl sulfoxide reductase (Menaquinol), periplasmatic
   Dimethyl sulfoxide [periplasm] + Menaquinol 8 [cytosol] -> Dimethyl sulfide [periplasm] + Water [periplasm] + Menaquinone 8 [cytosol]

22. Ammonia-forming cytochrome c nitrite reductase, periplasmic (Menaquinol), periplasmatic
   2 proton [periplasm] + 3 Menaquinol 8 [cytosol] + Nitrite [periplasm] -> 2 Water [periplasm] + 3 Menaquinone 8 [cytosol] + Ammonium [periplasm]

23. Nitrate reductase (Menaquinol-8), periplasmatic
   2 proton [cytosol] + Menaquinol 8 [cytosol] + Nitrate [cytosol] -> Water [cytosol] + 2 proton [periplasm] + Menaquinone 8 [cytosol] + Nitrite [cytosol]

24. Cytochrome c nitrite reductase, EC 1.7.2.2
   6 Ferricytochrome c + 2 Water + Ammonium <-> 6 Ferrocytochrome C + 8 proton + Nitrite  (cytosol)
   Genes: ECEC4422_RS01020
   MetaNetX MNXR93873

25. Respiratory nitrate reductase, periplasmic (Menaquinol), periplasmatic
   Menaquinol 8 [cytosol] + Nitrate [periplasm] -> Water [periplasm] + Menaquinone 8 [cytosol] + Nitrite [periplasm]

26. Ammonia-forming cytochrome c nitrite reductase, periplasmic (Ubiquinol), periplasmatic
   2 proton [periplasm] + Nitrite [periplasm] + 3 Ubiquinol-8 [cytosol] -> 2 Water [periplasm] + Ammonium [periplasm] + 3 Ubiquinone-8 [cytosol]

27. Trimethylamine N-oxide reductase (menaquinol 8), EC 1.6.6.9
   proton + Menaquinol 8 + Trimethylamine N-oxide -> Water + Menaquinone 8 + trimethylamine  (cytosol)
   Genes: (ECEC4422_RS08665 or ECEC4422_RS18770) and (ECEC4422_RS08670 or ECEC4422_RS18765) and (ECEC4422_RS08660 or ECEC4422_RS18775)
   MetaNetX MNXR26708

28. Trimethylamine N-oxide reductase menaquinol 8 (extracellular) irreversible, periplasmatic
   proton [periplasm] + Menaquinol 8 [cytosol] + Trimethylamine N-oxide [periplasm] -> Water [periplasm] + Menaquinone 8 [cytosol] + trimethylamine [periplasm]

29. Trimethylamine N-oxide reductase demethylmenaquinol 8 (extracellular), periplasmatic
   2-Demethylmenaquinol 8 [cytosol] + proton [periplasm] + Trimethylamine N-oxide [periplasm] <-> 2-Demethylmenaquinone 8 [cytosol] + Water [periplasm] + trimethylamine [periplasm]

30. Hydrogenase (Demethylmenaquinone-8: 2 protons), EC 1.12.99.6
   2-Demethylmenaquinone 8 + Hydrogen -> 2-Demethylmenaquinol 8  (cytosol)
   Genes: (ECEC4422_RS06400 or ECEC4422_RS18085) and (ECEC4422_RS18080 or ECEC4422_RS06415)
   MetaNetX MNXR69268

31. Dimethyl sulfoxide reductase (Demethylmenaquinol 8), EC 1.8.5.3
   2-Demethylmenaquinol 8 + Dimethyl sulfoxide -> 2-Demethylmenaquinone 8 + Dimethyl sulfide + Water  (cytosol)
   Genes: (ECEC4422_RS18775 or ECEC4422_RS08660) and (ECEC4422_RS18765 or ECEC4422_RS08670) and (ECEC4422_RS18770 or ECEC4422_RS08665)
   MetaNetX MNXR26772

32. NADH dehydrogenase (demethylmenaquinone-8 & 0 protons), EC 1.6.5.3
   2-Demethylmenaquinone 8 + proton + Nicotinamide adenine dinucleotide - reduced -> 2-Demethylmenaquinol 8 + Nicotinamide adenine dinucleotide  (cytosol)
   Genes: WP_001301763.1 or ECEC4422_RS16835
   MetaNetX MNXR26765

33. Dimethyl sulfoxide reductase (2-demethylmenaquinone), periplasmatic
   2-Demethylmenaquinol 8 [cytosol] + Dimethyl sulfoxide [periplasm] -> 2-Demethylmenaquinone 8 [cytosol] + Dimethyl sulfide [periplasm] + Water [periplasm]

34. Trimethylamine N-oxide reductase (demethylmenaquinol 8), EC 1.6.6.9
   2-Demethylmenaquinol 8 + proton + Trimethylamine N-oxide -> 2-Demethylmenaquinone 8 + Water + trimethylamine  (cytosol)
   Genes: (ECEC4422_RS08665 or ECEC4422_RS18770) and (ECEC4422_RS08670 or ECEC4422_RS18765) and (ECEC4422_RS18775 or ECEC4422_RS08660)
   MetaNetX MNXR26771

35. NADH dehydrogenase (ubiquinone-8 ), EC 1.6.5.3
   proton + Nicotinamide adenine dinucleotide - reduced + Ubiquinone-8 -> Nicotinamide adenine dinucleotide + Ubiquinol-8  (cytosol)
   Genes: ECEC4422_RS16835 or WP_001301763.1
   MetaNetX MNXR83430

36. NADH dehydrogenase (ubiquinone-8 & 3.5 protons), periplasmatic
   4.5 proton [cytosol] + Nicotinamide adenine dinucleotide - reduced [cytosol] + Ubiquinone-8 [cytosol] -> 3.5 proton [periplasm] + Nicotinamide adenine dinucleotide [cytosol] + Ubiquinol-8 [cytosol]

37. Nitrate reductase (Ubiquinol-8), periplasmatic
   2 proton [cytosol] + Nitrate [cytosol] + Ubiquinol-8 [cytosol] -> Water [cytosol] + 2 proton [periplasm] + Nitrite [cytosol] + Ubiquinone-8 [cytosol]

38. Respiratory nitrate reductase, periplasmic (Ubiquinol), periplasmatic
   Nitrate [periplasm] + Ubiquinol-8 [cytosol] -> Water [periplasm] + Nitrite [periplasm] + Ubiquinone-8 [cytosol]

39. sn-glycerol 3-phosphate:quinone oxidoreductase
   Glycerol 3-phosphate + Chinone <-> Dihydroxyacetone phosphate + Hydroquinone  (cytosol)
   Genes: WP_000448121.1

Genes: ECEC4422_RS08665, ECEC4422_RS18770, ECEC4422_RS18765, ECEC4422_RS08670, ECEC4422_RS18775, ECEC4422_RS08660, WP_000055981.1, ECEC4422_RS18580, ECEC4422_RS19195, ECEC4422_RS20665, WP_001287046.1, WP_000796310.1, ECEC4422_RS01755, ECEC4422_RS06400, ECEC4422_RS18085, ECEC4422_RS18080, ECEC4422_RS06415, WP_001301763.1, ECEC4422_RS16835, ECEC4422_RS01020, WP_000448121.1